# Nitrogen cycle - Neisseria cinerea
KEGG pathway ncz01310
Organism: Neisseria cinerea (Prokaryotes > Bacteria > Betaproteobacteria > Neisseria)
Genes are placed on KEGG's reference pathway by orthology. The organism may not use every step.
Class: Pathway map

Denitrification, nitrate => nitrogen (module M00529, partly present):
1. Nitrate => Nitrite. Reaction R00798. No gene is listed for this step.
2. Nitrite => Nitric oxide. Nitric oxide + H2O + Ferricytochrome c <=> Nitrite + Ferrocytochrome c + H+ (R00783, EC 1.7.2.1). Catalysed by nitrite reductase (NO-forming): aniA (NCTC10294_01100). Alternatively: Nitric oxide + H2O + Oxidized azurin <=> Nitrite + Reduced azurin + H+ (R00785, EC 1.7.2.1). Catalysed by nitrite reductase (NO-forming): aniA.
3. Nitric oxide => Nitrous oxide. 2 Nitric oxide + 2 Ferrocytochrome c + 2 H+ <=> Nitrous oxide + 2 Ferricytochrome c + H2O (R00294, EC 1.7.2.5). Catalysed by nitric oxide reductase subunit B: nor (NCTC10294_01099).
4. Nitrous oxide => Nitrogen. Nitrogen + 2 Ferricytochrome c + H2O <=> Nitrous oxide + 2 Ferrocytochrome c + 2 H+ (R02804, EC 1.7.2.4). Catalysed by nitrous-oxide reductase: nosZ (NCTC10294_00235).
